Benzoate degradation in Staphylococcus aureus subsp. aureus 71193
Subsystem of Path2Models BMID000000142609, a genome-scale metabolic model of Staphylococcus aureus subsp. aureus 71193. It holds 4 reactions and 5 genes.
The model assigns no subsystems; reactions are grouped by the KEGG pathway of their KEGG reaction, so a group may be only a fragment of its pathway. Arrows are two-way because the pipeline did not curate directions.

1. Acetyl-CoA:acetyl-CoA C-acetyltransferase (MNXR341_i), EC 2.3.1.16, 2.3.1.9
   CoA + acetoacetyl-CoA(4-) ⇌ 2 acetyl-CoA(4-)  (intracellular)
   Genes: ST398NM01_0434 or ST398NM01_0650

2. acetaldehyde:NAD+ oxidoreductase (CoA-acetylating) (MNXR353_i), EC 1.2.1.10
   H(+) + NADH(2-) + acetyl-CoA(4-) ⇌ CoA + acetaldehyde + NAD(+)  (intracellular)
   Genes: ST398NM01_0162

3. (S)-3-Hydroxybutanoyl-CoA:NADP+ oxidoreductase (MNXR5688_i), EC 1.1.1.157, 1.1.1.35
   H(+) + acetoacetyl-CoA(4-) + NADPH ⇌ (S)-3-hydroxybutanoyl-CoA(4-) + NADP(+)  (intracellular)
   Genes: ST398NM01_0242

4. R03966 (MNXR59574_i), EC 5.3.2.-, 5.3.2.6
   (3E)-2-oxohex-3-enedioate ⇌ (3E)-2-oxohex-3-enedioate  (intracellular)
   Genes: ST398NM01_1364

Genes: ST398NM01_0434, ST398NM01_0650, ST398NM01_1364, ST398NM01_0162, ST398NM01_0242